One subsystem of P_copri_DSM18205 (cumbof/muODE), a genome-scale metabolic model of an organism or community that the file does not name: 22 reactions and 4 genes.

1. NAD+ phosphohydrolase, EC 3.6.1.23, 3.6.1.9
   H2O + NAD -> 2 H+ + AMP + Nicotinamide ribonucleotide  (cytosol)
   Genes: NZ_GG662013_1_51

2. FAD nucleotidohydrolase, EC 3.6.1.23, 3.6.1.9
   H2O + FAD -> 2 H+ + AMP + FMN  (cytosol)
   Genes: NZ_GG662013_1_51

3. TMDSf, EC 2.1.1.45
   5-10-Methylenetetrahydrofolate + dUMP + FMNH2 <-> H+ + FMN + Tetrahydrofolate + dTMP  (cytosol)
   Genes: NZ_GG662007_1_298

4. UDP-glucose glucophosphohydrolase, EC 3.6.1.23, 3.6.1.9
   H2O + UDP-glucose -> 2 H+ + UMP + Glucose-1-phosphate  (cytosol)
   Genes: NZ_GG662013_1_51

5. GTP diphosphohydrolase (diphosphate-forming), EC 3.6.1.23, 3.6.1.9
   H2O + GTP -> PPi + 2 H+ + GMP  (cytosol)
   Genes: NZ_GG662013_1_51

6. 3'-phosphoadenylyl-sulfate sulfohydrolase, EC 3.6.1.23, 3.6.1.9
   H2O + 3-phosphoadenylylsulfate -> 2 H+ + Adenosine 3-5-bisphosphate + Sulfate  (cytosol)
   Genes: NZ_GG662013_1_51

7. Uridine triphosphate pyrophosphohydrolase, EC 3.6.1.23, 3.6.1.9
   H2O + UTP -> PPi + 2 H+ + UMP  (cytosol)
   Genes: NZ_GG662013_1_51

8. Inosine 5'-triphosphate pyrophosphohydrolase, EC 3.6.1.23, 3.6.1.9
   H2O + ITP -> PPi + 2 H+ + IMP  (cytosol)
   Genes: NZ_GG662013_1_51

9. XTP pyrophosphohydrolase, EC 3.6.1.23, 3.6.1.9
   H2O + XTP -> PPi + 2 H+ + XMP  (cytosol)
   Genes: NZ_GG662013_1_51

10. Deamino-NAD+ nucleotidohydrolase, EC 3.6.1.23, 3.6.1.9
   H2O + Deamido-NAD -> 2 H+ + AMP + Nicotinate ribonucleotide  (cytosol)
   Genes: NZ_GG662013_1_51

11. Dephospho-CoA nucleotidohydrolase, EC 3.6.1.23, 3.6.1.9
   H2O + Dephospho-CoA -> 2 H+ + AMP + Phosphopantetheine  (cytosol)
   Genes: NZ_GG662013_1_51

12. 2'-Deoxyinosine-5'-triphosphate pyrophosphohydrolase, EC 3.6.1.23, 3.6.1.9
   H2O + dITP -> PPi + 2 H+ + dIMP  (cytosol)
   Genes: NZ_GG662013_1_51

13. Dinucleotide nucleotidohydrolase, EC 3.6.1.23, 3.6.1.9
   H2O + Dinucleotide -> 2 Mononucleotide  (cytosol)
   Genes: NZ_GG662013_1_51

14. inosine triphosphate pyrophosphatase, EC 3.6.1.23, 3.6.1.9
   H2O + 6-Thioinosine-5'-triphosphate -> PPi + H+ + 6-Thioinosine 5'-monophosphate  (cytosol)
   Genes: NZ_GG662013_1_51

15. Anaerobic Adenosine desoxribonucleotide-triphosphate reductase, EC 1.1.98.6
   H+ + ATP + Formate -> H2O + CO2 + dATP  (cytosol)
   Genes: NZ_GG662014_1_357 or NZ_GG662014_1_575

16. Anaerobic Cytosine desoxribonucleotide-triphosphate reductase, EC 1.1.98.6
   H+ + Formate + CTP -> H2O + CO2 + dCTP  (cytosol)
   Genes: NZ_GG662014_1_357 or NZ_GG662014_1_575

17. Anaerobic Guanine desoxribonucleotide-triphosphate reductase, EC 1.1.98.6
   H+ + Formate + GTP -> H2O + CO2 + dGTP  (cytosol)
   Genes: NZ_GG662014_1_357 or NZ_GG662014_1_575

18. 2'-Deoxyguanosine 5'-triphosphate diphosphohydrolase, EC 3.6.1.23, 3.6.1.9
   H2O + dGTP -> PPi + 2 H+ + dGMP  (cytosol)
   Genes: NZ_GG662013_1_51

19. ATP:(d)GMP phosphotransferase, EC 2.7.4.8
   H+ + ATP + dGMP <-> ADP + dGDP  (cytosol)

20. Anaerobic Uridine desoxribonucleotide-triphosphate reductase, EC 1.1.98.6
   H+ + Formate + UTP -> H2O + CO2 + dUTP  (cytosol)
   Genes: NZ_GG662014_1_357 or NZ_GG662014_1_575

21. dUTP nucleotidohydrolase, EC 3.6.1.23, 3.6.1.9
   H2O + dUTP -> PPi + 2 H+ + dUMP  (cytosol)
   Genes: NZ_GG662013_1_51

22. 5,10-Methylenetetrahydrofolate:dUMP C-methyltransferase, EC 2.1.1.45
   5-10-Methylenetetrahydrofolate + dUMP -> Dihydrofolate + dTMP  (cytosol)
   Genes: NZ_GG662007_1_298

Genes: NZ_GG662013_1_51, NZ_GG662007_1_298, NZ_GG662014_1_357, NZ_GG662014_1_575

Subsystem: pyrimidine deoxyribonucleotides de novo biosynthesis II